AGORA2 Escherichia coli DEC3C: Tryptophan metabolism
Organism: Escherichia coli DEC3C
18 reactions and 27 genes.

1. 5-Hydroxy-L-Tryptophan Decarboxy-Lyase, EC 4.1.1.28
   5-hydroxy-L-tryptophan + H+ → CO2 + Serotonin  (cytosol)
   Genes: WP_001005582.1 or BC35_RS01550

2. 5-Hydroxykynurenamine Decarboxy-Lyase, EC 4.1.1.28
   5-hydroxykynurenine + H+ → 5-Hydroxykynurenamine + CO2  (cytosol)
   Genes: BC35_RS01550 or WP_001005582.1

3. Acetyl Coenzyme A C-Acetyltransferase, EC 2.3.1.9
   2 Acetyl-CoA ⇌ Acetoacetyl-CoA + CoA  (cytosol)
   Genes: (BC35_RS02120 or BC35_RS09555 or WP_000438736.1 or WP_000531969.1) or (WP_000656027.1 or BC35_RS09555 or BC35_RS07410 or BC35_RS02120)

4. anthranilate synthase, EC 4.1.3.27
   chorismate + L-glutamine → anthranilate + L-glutamate + H+ + Pyruvate  (cytosol)
   Genes: 868145.3.2507_1.peg or 868145.3.2508_2_5.peg

5. anthranilate phosphoribosyltransferase, EC 2.4.2.18
   anthranilate + 5-Phospho-alpha-D-ribose 1-diphosphate → Diphosphate + N-(5-Phospho-D-ribosyl)anthranilate  (cytosol)
   Genes: 868145.3.2508_2_5.peg

6. phosphoribosylanthranilate isomerase, EC 5.3.1.24
   N-(5-Phospho-D-ribosyl)anthranilate ⇌ 1-(2-Carboxyphenylamino)-1-deoxy-D-ribulose 5-phosphate  (cytosol)
   Genes: 868145.3.2509_9_6.peg

7. indole-3-glycerol-phosphate synthase, EC 4.1.1.48
   1-(2-Carboxyphenylamino)-1-deoxy-D-ribulose 5-phosphate + H+ → C-(3-Indolyl)-glycerol 3-phosphate + CO2 + H2O  (cytosol)
   Genes: 868145.3.2509_9_6.peg

8. tryptophan synthase (indoleglycerol phosphate), EC 4.2.1.20
   C-(3-Indolyl)-glycerol 3-phosphate + L-serine → Glyceraldehyde 3-phosphate + H2O + L-tryptophan  (cytosol)
   Genes: 868145.3.2510_11.peg or 868145.3.2511_10.peg

9. (1S,2R)-1-C-(indol-3-yl)glycerol 3-phosphate, EC 4.2.1.20
   C-(3-Indolyl)-glycerol 3-phosphate ⇌ Glyceraldehyde 3-phosphate + Indole  (cytosol)
   Genes: (BC35_RS14075 and BC35_RS14070) or BC35_RS22305

10. tryptophan synthase (indole), EC 4.2.1.122, 4.2.1.20
   Indole + L-serine → H2O + L-tryptophan  (cytosol)
   Genes: (BC35_RS14070 and BC35_RS14075) or BC35_RS22305

11. L-Tryptophan Decarboxy-Lyase, EC 4.1.1.28
   H+ + L-tryptophan → CO2 + Tryptamine  (cytosol)
   Genes: WP_001005582.1 or BC35_RS01550

12. Tryptophan 2-monooxygenase, EC 1.13.12.3
   O2 + L-tryptophan → CO2 + H2O + Indole-3-acetamide  (cytosol)

13. Tryptophanase (L-tryptophan) irreversible
   H2O + L-tryptophan → Indole + Ammonium + Pyruvate  (cytosol)

14. anthranilate synthase 2, EC 4.1.3.27
   chorismate + Ammonium → anthranilate + H2O + H+ + Pyruvate  (cytosol)
   Genes: (BC35_RS14090 and BC35_RS14085) or (BC35_RS22495 or WP_000052201.1)

15. 5-(2-Formylethyl)-4,6-dihydroxypicolinate: NADP+ Oxidoreductase
   5-(beta-Formylethyl)-4,6-dihydroxypicolinate + H2O + NADP+ ⇌ 5-(beta-Carboxyethyl)-4,6-dihydroxypicolinate + 2 H+ + NADPH  (cytosol)
   Genes: WP_000799956.1 or BC35_RS04840

16. 5-(2-Formylethyl)-4,6-dihydroxypicolinate: NAD+ Oxidoreductase
   5-(beta-Formylethyl)-4,6-dihydroxypicolinate + H2O + NAD+ ⇌ 5-(beta-Carboxyethyl)-4,6-dihydroxypicolinate + 2 H+ + NADH  (cytosol)
   Genes: BC35_RS04840 or WP_000799956.1

17. Catalase, EC 1.11.1.6
   2 3-hydroxyanthranilate + 4 O2 → Cinnavalininate + 2 Hydrogen peroxide + 4 H+ + 2 superoxide  (cytosol)
   Genes: WP_000488340.1 or BC35_RS01610 or BC35_RS13125 or BC35_RS17665

18. Picolinic Acid Decarboxylase, EC 4.1.1.45
   cis,cis-2-amino-3-(3-oxoprop-1-enyl)but-2-enedioate + H+ → 2-aminomuconate 6-semialdehyde(1-) + CO2  (cytosol)
   Genes: WP_001301499.1

Genes: WP_001005582.1, BC35_RS01550, BC35_RS02120, BC35_RS09555, WP_000438736.1, WP_000531969.1, WP_000656027.1, BC35_RS07410, 868145.3.2508_2_5.peg, 868145.3.2507_1.peg, BC35_RS14090, BC35_RS14085, BC35_RS22495, WP_000052201.1, WP_000799956.1, BC35_RS04840, WP_000488340.1, BC35_RS01610, BC35_RS13125, BC35_RS17665, 868145.3.2509_9_6.peg, WP_001301499.1, 868145.3.2510_11.peg, 868145.3.2511_10.peg, BC35_RS14070, BC35_RS14075, BC35_RS22305